AGORA2 Blautia nov ERR2230064: Alanine and aspartate metabolism
Organism: Blautia nov ERR2230064
8 reactions and 10 genes.

1. Alanine glyoxylate aminotransferase (irreversible), EC 2.6.1.44
   L-alanine + glyoxylate → Glycine + Pyruvate  (cytosol)
   Genes: ERR2230064.contigs.RAST.CDS.1851 and unknown gene

2. Alanine Racemase, EC 5.1.1.1
   L-alanine ⇌ D-alanine  (cytosol)
   Genes: ERR2230064.contigs.RAST.CDS.2167

3. D-alanine--D-alanine ligase (EC 6.3.2.4)
   2 D-alanine + ATP → ADP + D-Alanyl-D-alanine + H+ + phosphate  (cytosol)

4. Argininosuccinate Synthase, EC 6.3.4.5
   L-aspartate + ATP + L-citrulline → AMP + N(omega)-(L-Arginino)succinate + H+ + Diphosphate  (cytosol)
   Genes: ERR2230064.contigs.RAST.CDS.933

5. Argininosuccinate Lyase, EC 4.3.2.1
   N(omega)-(L-Arginino)succinate ⇌ L-arginine + Fumarate  (cytosol)
   Genes: ERR2230064.contigs.RAST.CDS.2858

6. Asparagine Synthase (Glutamine-Hydrolysing), EC 6.3.5.4
   L-aspartate + ATP + L-glutamine + H2O → AMP + L-asparagine + L-glutamate + H+ + Diphosphate  (cytosol)
   Genes: ERR2230064.contigs.RAST.CDS.2125

7. Aspartate Transaminase, EC 2.6.1.1
   2-Oxoglutarate + L-aspartate ⇌ L-glutamate + Oxaloacetate  (cytosol)
   Genes: ERR2230064.contigs.RAST.CDS.2799 or ERR2230064.contigs.RAST.CDS.1202 or ERR2230064.contigs.RAST.CDS.1294 or ERR2230064.contigs.RAST.CDS.2529

8. asparagine synthetase, EC 6.3.1.1
   L-aspartate + ATP + Ammonium → AMP + L-asparagine + H+ + Diphosphate  (cytosol)
   Genes: ERR2230064.contigs.RAST.CDS.2110

Genes: ERR2230064.contigs.RAST.CDS.1851, ERR2230064.contigs.RAST.CDS.2167, ERR2230064.contigs.RAST.CDS.2858, ERR2230064.contigs.RAST.CDS.933, ERR2230064.contigs.RAST.CDS.2125, ERR2230064.contigs.RAST.CDS.2110, ERR2230064.contigs.RAST.CDS.2799, ERR2230064.contigs.RAST.CDS.1202, ERR2230064.contigs.RAST.CDS.1294, ERR2230064.contigs.RAST.CDS.2529